Galactose metabolism in alpha proteobacterium HIMB59
Subsystem of Path2Models BMID000000142319, a genome-scale metabolic model of alpha proteobacterium HIMB59. It holds 14 reactions and 4 genes.
The model assigns no subsystems; reactions are grouped by the KEGG pathway of their KEGG reaction, so a group may be only a fragment of its pathway. Arrows are two-way because the pipeline did not curate directions.

1. ATP:D-tagatose-6-phosphate 1-phosphotransferase (MNXR4173_i), EC 2.7.1.11, 2.7.1.144, 2.7.1.145, 2.7.1.56
   H(+) + D-tagatose 1,6-bisphosphate + ADP <=> ATP + D-tagatofuranose 6-phosphate(2-)  (intracellular)
   Genes: HIMB59_00006390
   KEGG R03236

2. CTP:D-Tagatose 6-phosphate 1-phosphotransferase (MNXR59463_i), EC 2.7.1.11
   2 H(+) + D-tagatose 1,6-bisphosphate + CDP <=> CTP(3-) + D-tagatofuranose 6-phosphate(2-)  (intracellular)
   Genes: HIMB59_00006390
   KEGG R03237

3. UTP:D-Tagatose 6-phosphate 1-phosphotransferase (MNXR59464_i), EC 2.7.1.11
   2 H(+) + D-tagatose 1,6-bisphosphate + UDP <=> UTP (3-) + D-tagatofuranose 6-phosphate(2-)  (intracellular)
   Genes: HIMB59_00006390
   KEGG R03238

4. ITP:D-Tagatose 6-phosphate 1-phosphotransferase (MNXR59465_i), EC 2.7.1.11
   2 H(+) + D-tagatose 1,6-bisphosphate + IDP <=> ITP(3-) + D-tagatofuranose 6-phosphate(2-)  (intracellular)
   Genes: HIMB59_00006390
   KEGG R03239

5. Raffinose galactohydrolase (MNXR32322_i), EC 3.2.1.22
   H2O + raffinose <=> sucrose + D-galactopyranose  (intracellular)
   Genes: HIMB59_00005490
   KEGG R01103, R06070

6. R03634 (MNXR35877_i), EC 3.2.1.22
   raffinose + D-galactopyranose <=> stachyose + H2O  (intracellular)
   Genes: HIMB59_00005490
   KEGG R03634, R06152

7. R05549 (MNXR59878_i), EC 3.2.1.22
   melibiose + D-galactopyranose <=> manninotriose + H2O  (intracellular)
   Genes: HIMB59_00005490
   KEGG R05549, R06096

8. Galactosylglycerol galactohydrolase (MNXR31560_i), EC 3.2.1.22
   H2O + 3-beta-D-galactosyl-sn-glycerol <=> alditol + D-galactopyranose  (intracellular)
   Genes: HIMB59_00005490
   KEGG R01104

9. Epimelibiose galactohydrolase (MNXR31168_i), EC 3.2.1.22
   H2O + Epimelibiose <=> D-mannopyranose + D-galactopyranose  (intracellular)
   Genes: HIMB59_00005490
   KEGG R01329, R06142

10. Melibiitol galactohydrolase (MNXR55703_i), EC 3.2.1.22
   H2O + 1-O-β-D-glucopyranosyl-D-mannitol <=> D-glucitol + D-galactopyranose  (intracellular)
   Genes: HIMB59_00005490
   KEGG R02926

11. 3-O-alpha-D-Galactosyl-1D-myo-inositol galactohydrolase (MNXR31508_i), EC 3.2.1.22
   H2O + alpha-D-galactosyl-(1->3)-1D-myo-inositol <=> myo-inositol + D-galactopyranose  (intracellular)
   Genes: HIMB59_00005490
   KEGG R01194, R06093

12. ATP:D-galactose 1-phosphotransferase (MNXR32659_i), EC 2.7.1.6
   H(+) + alpha-D-galactose 1-phosphate(2-) + ADP <=> ATP + D-galactopyranose  (intracellular)
   Genes: HIMB59_00005430
   KEGG R01092

13. melibiose galactohydrolase (MNXR31035_i), EC 3.2.1.20, 3.2.1.22
   melibiose + H2O <=> D-glucopyranose + D-galactopyranose  (intracellular)
   Genes: HIMB59_00005490
   KEGG R01101, R06091

14. UDP-glucose 4-epimerase (MNXR55998_i), EC 5.1.3.2
   UDP-D-glucose(2-) <=> UDP-alpha-D-galactose  (intracellular)
   Genes: HIMB59_00005420
   KEGG R00291

Genes: HIMB59_00005490, HIMB59_00006390, HIMB59_00005420, HIMB59_00005430